Pantothenate and CoA biosynthesis in Buchnera aphidicola (Cinara tujafilina)
Subsystem of Path2Models BMID000000140696, a genome-scale metabolic model of Buchnera aphidicola (Cinara tujafilina). It holds 10 reactions and 14 genes.
The model assigns no subsystems; reactions are grouped by the KEGG pathway of their KEGG reaction, so a group may be only a fragment of its pathway. Arrows are two-way because the pipeline did not curate directions.

1. pyruvate:pyruvate acetaldehydetransferase (decarboxylating), EC 2.2.1.6, 4.1.3.18
   H(+) + 2 pyruvate ⇌ CO(2) + 2-acetyllactate  (intracellular)
   Genes: BCTU_142 or BCTU_143 or MetaCyc_BU226_MONOMER or MetaCyc_BU225_MONOMER

2. 2,3-Dihydroxy-3-methylbutanoate:NADP+ oxidoreductase (isomerizing), EC 1.1.1.86
   H(+) + 2-acetyllactate + NADPH ⇌ NADP(+) + 2,3-dihydroxy-3-methylbutanoate  (intracellular)
   Genes: BCTU_395 or MetaCyc_BU599_MONOMER

3. 2,3-Dihydroxy-3-methylbutanoate hydro-lyase, EC 4.2.1.9
   2,3-dihydroxy-3-methylbutanoate ⇌ H2O + 3-methyl-2-oxobutanoate  (intracellular)
   Genes: BCTU_396 or MetaCyc_BU600_MONOMER

4. 5,10-Methylenetetrahydrofolate:3-methyl-2-oxobutanoate hydroxymethyltransferase, EC 2.1.2.11
   (6R)-5,10-methylenetetrahydrofolate + H2O + 3-methyl-2-oxobutanoate ⇌ (6S)-5,6,7,8-tetrahydrofolate + 2-dehydropantoate  (intracellular)
   Genes: MetaCyc_BU197_MONOMER

5. (R)-Pantoate:NADP+ 2-oxidoreductase, EC 1.1.1.169
   H(+) + NADPH + 2-dehydropantoate ⇌ NADP(+) + (R)-pantoate  (intracellular)

6. (R)-Pantoate:beta-alanine ligase (AMP-forming), EC 6.3.2.1
   H(+) + diphosphate(3-) + AMP + (R)-pantothenate ⇌ beta-alanine zwitterion + ATP + (R)-pantoate  (intracellular)
   Genes: MetaCyc_BU196_MONOMER

7. L-Valine:2-oxoglutarate aminotransferase, EC 2.6.1.42, 2.6.1.6
   3-methyl-2-oxobutanoate + L-glutamate ⇌ L-valine zwitterion + 2-oxoglutarate  (intracellular)
   Genes: MetaCyc_MONOMER_6028

8. CoA:apo-[acyl-carrier-protein] pantetheinephosphotransferase, EC 2.7.8.-, 2.7.8.7
   CoA + apo-[acyl-carrier protein] ⇌ adenosine 3',5'-bisphosphate + holo-[acyl-carrier protein]  (intracellular)
   Genes: BCTU_166 or MetaCyc_BU256_MONOMER

9. ATP:dephospho-CoA 3'-phosphotransferase, EC 2.7.1.24
   H(+) + CoA + ADP ⇌ ATP + 3'-dephospho-CoA(2-)  (intracellular)

10. ATP:pantetheine-4'-phosphate adenylyltransferase, EC 2.7.7.3
   H(+) + ATP + D-pantetheine 4'-phosphate ⇌ diphosphate(3-) + 3'-dephospho-CoA(2-)  (intracellular)
   Genes: MetaCyc_BU583_MONOMER